Iron uptake and metabolism in an organism or community that the file does not name
Subsystem of AA1 (Toepfer-Lab/C7-maize-syncom), a genome-scale metabolic model of an organism or community that the file does not name. It holds 7 reactions and 10 genes.
The model file names no subsystems; reactions are grouped by the subsystem or pathway that their identifiers have in BiGG, VMH, KEGG or MetaCyc, so a group may be only a fragment of its pathway.

reaction | equation | compartment | EC | gene rule | PMID
FE3DCIT2abcpp: Iron transport from ferric dicitrate via ABC system  periplasm | ATP [cytosol] + Fe(III)dicitrate [periplasm] + H2O [cytosol] => ADP [cytosol] + Fe(III)dicitrate [cytosol] + H+ [cytosol] + Phosphate [cytosol] | several | - | WP_079223502.1 | -
FE3DCITCH: Ferric dicitrate chelation | 2 Citrate + Iron (Fe3+) <=> Fe(III)dicitrate | cytosol | - | none (spontaneous) | -
FE3DCITR3: Ferric dicitrate reductase  fmn | Reduced FMN + 2 Fe(III)dicitrate => 4 Citrate + 2 Fe2+ + FMN + 2 H+ | cytosol | - | WP_049434844.1 | -
FE3PYOVD2tonex: Ferrypioverdine  Pputida specific  Ton dependent transport | Ferrypyoverdine P putida KT2440 specific [extracellular space] + H+ [periplasm] => Ferrypyoverdine P putida KT2440 specific [periplasm] + H+ [cytosol] | several | - | (WP_079221183.1 and WP_079222264.1 and WP_079223128.1 and WP_079223129.1) or (WP_079222264.1 and WP_079223128.1 and WP_079223129.1 and WP_079224549.1) | -
FE3PYOVDDR2: Ferrypyoverdine  dissociation reduction  Pputida specific | 2 Ferrypyoverdine P putida KT2440 specific + Reduced pyrroloquinoline-quinone <=> 2 Fe2+ + 2 H+ + Pyrroloquinoline-quinone + 2 Pyoverdine P putida specific | periplasm | - | - | -
PYOVD2tex: Pyoverdine export system | ATP [cytosol] + H2O [cytosol] + Pyoverdine P putida specific [periplasm] => ADP [cytosol] + H+ [cytosol] + Phosphate [cytosol] + Pyoverdine P putida specific [extracellular space] | several | - | WP_079221279.1 and WP_079221280.1 and WP_079222285.1 | -
FE3PYOVDL2: Ferripyoverdine complex formation  P putida KT2440 specific | Iron (Fe3+) + Pyoverdine P putida specific <=> Ferrypyoverdine P putida KT2440 specific | extracellular space | - | none (spontaneous) | -

Genes: WP_079223502.1, WP_049434844.1, WP_079221183.1, WP_079222264.1, WP_079223128.1, WP_079223129.1, WP_079224549.1, WP_079221279.1, WP_079221280.1, WP_079222285.1